One subsystem of Yersinia pestis Pestoides F (ModelSEED/ProjectNotebooks), a genome-scale metabolic model of Yersinia pestis Pestoides F: 18 reactions and 27 genes.
The model file names no subsystems; reactions are grouped by the subsystem or pathway that their identifiers have in BiGG, VMH, KEGG or MetaCyc, so a group may be only a fragment of its pathway.

- Phosphate + Glyceraldehyde3-phosphate + NAD <=> 1,3-Bisphospho-D-glycerate + NADH in the cytosol. D-Glyceraldehyde-3-phosphate:NAD+ oxidoreductase(phosphorylating) (EC 1.2.1.12, 1.2.1.59), encoded by peg_1101.
- H+ + ATP + 3-Phosphoglycerate <=> 1,3-Bisphospho-D-glycerate + ADP in the cytosol. ATP:3-phospho-D-glycerate 1-phosphotransferase (EC 2.7.2.3), encoded by peg_750.
- Ethanol + NAD <=> H+ + Acetaldehyde + NADH in the cytosol. Ethanol:NAD+ oxidoreductase (EC 1.1.1.1, 1.1.1.71), encoded by peg_444 or peg_1081.
- Glyceraldehyde3-phosphate <=> Glycerone-phosphate in the cytosol. D-Glyceraldehyde-3-phosphate ketol-isomerase (EC 5.3.1.1), encoded by peg_3738.
- Pyruvate + ATP <=> Phosphoenolpyruvate + ADP in the cytosol. ATP:pyruvate O2-phosphotransferase (EC 2.7.1.40), encoded by peg_1167 or peg_895.
- 2-Phospho-D-glycerate <=> Phosphoenolpyruvate + H2O in the cytosol. 2-Phospho-D-glycerate hydro-lyase (EC 4.2.1.11), encoded by peg_2949.
- Acetate + H+ + ATP + CoA <=> PPi + AMP + Acetyl-CoA in the cytosol. Acetate:CoA ligase (AMP-forming) (EC 6.2.1.1), encoded by peg_3644.
- Dihydrolipoamide + Acetyl-CoA <=> S-Acetyldihydrolipoamide + CoA in the cytosol. acetyl-CoA:enzyme N6-(dihydrolipoyl)lysine S-acetyltransferase (EC 2.3.1.12), encoded by peg_2907.
- Lipoamide + 2-Hydroxyethyl-ThPP <=> TPP + S-Acetyldihydrolipoamide in the cytosol. 2-(alpha-Hydroxyethyl)thiamine diphosphate:lipoamide (EC 1.2.4.1), encoded by peg_2906.
- TPP + H+ + Pyruvate => CO2 + 2-Hydroxyethyl-ThPP in the cytosol. pyruvate:thiamin diphosphate acetaldehydetransferase (EC 1.2.4.1, 2.2.1.6, 4.1.1.1), encoded by peg_3443 or peg_3444 or peg_2906 or peg_3056 or peg_3057 or peg_984 or peg_985.
- Salicin-6P + H2O <=> Saligenin + beta-D-Glucose 6-phosphate in the cytosol. Salicin 6-phosphate glucohydrolase (EC 3.2.1.86), encoded by peg_275 or peg_2447.
- Arbutin-6P + H2O <=> Quinol + beta-D-Glucose 6-phosphate in the cytosol. Arbutin 6-phosphate glucohydrolase (EC 3.2.1.86), encoded by peg_275 or peg_2447.
- beta-D-Glucose 6-phosphate <=> D-fructose-6-phosphate in the cytosol. beta-D-Glucose 6-phosphate ketol-isomerase (EC 5.3.1.9), encoded by peg_360.
- D-glucose-6-phosphate <=> beta-D-Glucose 6-phosphate in the cytosol. alpha-D-Glucose 6-phosphate ketol-isomerase (EC 5.1.3.15, 5.3.1.9), encoded by peg_360.
- beta-D-Glucose + ATP <=> ADP + beta-D-Glucose 6-phosphate in the cytosol. ATP:D-glucose 6-phosphotransferase (EC 2.7.1.1, 2.7.1.2), encoded by peg_2117.
- 2-Phospho-D-glycerate <=> 3-Phosphoglycerate in the cytosol. 2-Phospho-D-glycerate 2,3-phosphomutase (EC 5.4.2.1, 5.4.2.11, 5.4.2.12), encoded by peg_2565 or peg_3759 or peg_3128.
- Oxaloacetate + H+ + ATP => Phosphoenolpyruvate + CO2 + ADP in the cytosol. ATP:oxaloacetate carboxy-lyase (transphosphorylating) (EC 4.1.1.49), encoded by peg_244.
- D-Glucose <=> beta-D-Glucose in the cytosol. alpha-D-Glucose 1-epimerase (EC 5.1.3.3), encoded by peg_2562 and peg_2563.

Genes: peg_1101, peg_2907, peg_444, peg_1081, peg_3738, peg_1167, peg_895, peg_3644, peg_2906, peg_275, peg_2447, peg_360, peg_2949, peg_3443, peg_3444, peg_3056, peg_3057, peg_984, peg_985, peg_750, peg_2565, peg_3759, peg_3128, peg_244, peg_2117, peg_2562, peg_2563

Subsystem: Glycolysis / Gluconeogenesis